One subsystem of KBase model GCF_000023325.1, a genome-scale metabolic model of Kosmotoga olearia TBF 19.5.1: 3 reactions and 3 genes.
The model file names no subsystems; reactions are grouped by the subsystem or pathway that their identifiers have in BiGG, VMH, KEGG or MetaCyc, so a group may be only a fragment of its pathway.

- ATP + L-Alanine + UDP-MurNAc -> ADP + Phosphate + H+ + UDP-N-acetylmuramoyl-L-alanine in the cytosol. UDP-N-acetylmuramate:L-alanine ligase (ADP-forming) (EC 6.3.2.8), encoded by KOLE_RS06895. KEGG R03193.
- ATP + D-Glutamate + UDP-N-acetylmuramoyl-L-alanine -> ADP + Phosphate + H+ + UDP-N-acetylmuramoyl-L-alanyl-D-glutamate in the cytosol. UDP-N-acetylmuramoyl-L-alanine:D-glutamate ligase(ADP-forming) (EC 6.3.2.9), encoded by KOLE_RS06910. KEGG R02783.
- L-Glutamate <-> D-Glutamate in the cytosol. glutamate racemase (EC 5.1.1.3), encoded by KOLE_RS10225. KEGG R00260.

Genes: KOLE_RS06895, KOLE_RS06910, KOLE_RS10225

Subsystem: D-Glutamine and D-glutamate metabolism